One subsystem of v4.1.2 (Halion1/dFBA-Y.lipo), a genome-scale metabolic model of Yarrowia lipolytica: 6 reactions and 15 genes.

- UDP-D-glucose [cytoplasm] → (1-3)-beta-D-glucan [cell envelope] + H+ [cytoplasm] + UDP [cytoplasm]. 1,3-beta-glucan synthase (EC 2.4.1.34), encoded by YALI0C01411g or YALI0E21021g. PMID 7649185.
- 2 hydrogen peroxide → 2 H2O + oxygen in the cytoplasm. catalase (EC 1.11.1.6), encoded by YALI0E34265g or YALI0E34749g or YALI0F30987g. PMID 3536508.
- 2 hydrogen peroxide → 2 H2O + oxygen in the peroxisome. catalase (EC 1.11.1.6), encoded by YALI0E34265g or YALI0E34749g or YALI0F30987g. PMID 9931255.
- dihydroxyacetone phosphate + H+ + NADH → glycerol 3-phosphate + NAD in the cytoplasm. glycerol-3-phosphate dehydrogenase (NAD) (EC 1.1.1.8), encoded by YALI0B02948g. PMID 8196651. Reaction included due to orthology and bidirectional BLAST with S. cerevisiae gene, added by getModelFromHomology
- dihydroxyacetone phosphate + H+ + NADH → glycerol 3-phosphate + NAD in the mitochondrion. glycerol-3-phosphate dehydrogenase (NAD) (EC 1.1.1.8), encoded by YALI0B02948g. Reaction included due to orthology and bidirectional BLAST with S. cerevisiae gene, added by getModelFromHomology
- H+ + methylglyoxal + NADPH → (S)-lactaldehyde + NADP(+) in the cytoplasm. L-lactaldehyde:NADP+ 1-oxidoreductase (EC 1.1.1.-, 1.1.1.21, 1.1.1.265, 1.1.1.283), encoded by YALI0B08052g or YALI0C20251g or YALI0D07062g or YALI0D07634g or YALI0D08778g or YALI0D11616g or YALI0D12386g or YALI0F09097g or YALI0F24937g. PMID 12722185.

Genes: YALI0C01411g, YALI0E21021g, YALI0E34265g, YALI0E34749g, YALI0F30987g, YALI0B02948g, YALI0B08052g, YALI0C20251g, YALI0D07062g, YALI0D07634g, YALI0D08778g, YALI0D11616g, YALI0D12386g, YALI0F09097g, YALI0F24937g

Subsystem: MAPK signaling pathway - yeast